Aminobenzoate degradation in Gardnerella vaginalis
Subsystem of 2702.516 (emmamglass/bacterialvaginosis_interactions), a genome-scale metabolic model of Gardnerella vaginalis. It holds 3 reactions and 3 genes.
The model file names no subsystems; reactions are grouped by the subsystem or pathway that their identifiers have in BiGG, VMH, KEGG or MetaCyc, so a group may be only a fragment of its pathway.
The model names genes by KEGG entries, such as lagg:B0E33_10030. These are probably homologs, not this organism's own genes.

1. Acylamide aminohydrolase, EC 3.5.1.4
   Benzamide + H2O => Benzoate + NH3  (cytosol)
   Genes: lagg:B0E33_10030 or vei:Veis_0353

2. nitrosobenzene:NADP+ oxidoreductase, EC 1.7.1.-
   Nitrobenzol + NADPH + H+ <=> Nitrosobenzene + H2O + NADP  (cytosol)
   Genes: ag:AAK26512

3. hydroxylaminobenzene:NADP+ oxidoreductase, EC 1.7.1.-
   NADPH + H+ + Nitrosobenzene <=> N-Hydroxyarylamine + NADP  (cytosol)
   Genes: ag:AAK26512

Genes: lagg:B0E33_10030, vei:Veis_0353, ag:AAK26512